SRR9205944.asm1 (Gibbons-Lab/2021_microbiome_course_data): Inorganic Ion Transport and Metabolism
Organism: an organism or community that the file does not name
54 reactions and 52 genes.
The model file names no subsystems; reactions are grouped by the subsystem or pathway that their identifiers have in BiGG, VMH, KEGG or MetaCyc, so a group may be only a fragment of its pathway.

1. Calcium / sodium antiporter (1:1) (CAt6pp)
   Calcium [cytosol] + Sodium [periplasm] <-> Calcium [periplasm] + Sodium [cytosol]
   Genes: k141_81_58
   Rhea 29255, 29256; MetaNetX MNXR96460

2. Copper (Cu+2) ABC transporter (periplasm) (CU2abcpp), EC 3.6.3.4
   ATP [cytosol] + Copper [cytosol] + H2O [cytosol] -> ADP [cytosol] + Copper [periplasm] + H+ [cytosol] + Phosphate [cytosol]
   Genes: k141_41_140 or k141_93_3
   Rhea 10376, 10377; MetaNetX MNXR96950

3. 23dhbsz3  Fe III import (DHBSZ3FEtonex)
   2-3-dihydroxybenzoylserine trimer-Fe-III [extracellular space] + H+ [periplasm] -> 2-3-dihydroxybenzoylserine trimer-Fe-III [periplasm] + H+ [cytosol]
   Genes: k141_17_11
   MetaNetX MNXR97373

4. 23dhbsz3 Fe III transport via ABC system periplasm (DHBSZ3FEabcpp)
   ATP [cytosol] + 2-3-dihydroxybenzoylserine trimer-Fe-III [periplasm] + H2O [cytosol] -> ADP [cytosol] + 2-3-dihydroxybenzoylserine trimer-Fe-III [cytosol] + H+ [cytosol] + Phosphate [cytosol]
   Genes: k141_131_264 and k141_82_8
   MetaNetX MNXR97371

5. Fe3dhbzs3 Fe III reduction and offloading (FEDHBZS3R1)
   FADH2 + 2 2-3-dihydroxybenzoylserine trimer-Fe-III -> 2 2-3-dihydroxybenzoylserine trimer + FAD + 2 Fe2+ + 4 H+  (cytosol)
   MetaNetX MNXR99539

6. 23DHBS polymer hydrolase (DHBZS3H)
   2-3-dihydroxybenzoylserine trimer + H2O -> 2-3-dihydroxybenzoylserine dimer + 2,3-dihydroxybenzoylserine + H+  (cytosol)
   MetaNetX MNXR97376

7. 23DHBS polymer hydrolase (DHBZS2H)
   2-3-dihydroxybenzoylserine dimer + H2O -> 2 2,3-dihydroxybenzoylserine + H+  (cytosol)
   MetaNetX MNXR97375

8. Iron (II) transport via ABC system (periplasm) (FE2abcpp)
   ATP [cytosol] + Fe2+ [periplasm] + H2O [cytosol] -> ADP [cytosol] + Fe2+ [cytosol] + H+ [cytosol] + Phosphate [cytosol]
   Genes: k141_129_10 or k141_3_70
   MetaNetX MNXR99504

9. Iron (II) transport in via proton symport (periplasm) (FE2t2pp)
   Fe2+ [periplasm] + H+ [periplasm] -> Fe2+ [cytosol] + H+ [cytosol]
   Genes: k141_105_59
   Rhea 29579, 29580; MetaNetX MNXR99501

10. Iron transport from ferric-dicitrate via ABC system (periplasm) (FE3DCITabcpp)
   ATP [cytosol] + Fe(III)dicitrate [periplasm] + H2O [cytosol] -> ADP [cytosol] + 2 Citrate [cytosol] + Iron (Fe3+) [cytosol] + H+ [cytosol] + Phosphate [cytosol]
   Genes: k141_82_9 or (k141_117_31 and k141_82_8) or (k141_131_264 and k141_82_8)
   MetaNetX MNXR99508

11. Fe-enterobactin transport via ABC system (periplasm) (FEENTERabcpp), EC 3.6.3.34
   ATP [cytosol] + Fe-enterobactin [periplasm] + H2O [cytosol] -> ADP [cytosol] + Fe-enterobactin [cytosol] + H+ [cytosol] + Phosphate [cytosol]
   Genes: k141_131_264 and k141_82_8
   MetaNetX MNXR99546

12. Fe-enterobactin reduction (Fe(III)-unloading) (FEENTERR1)
   FADH2 + 2 Fe-enterobactin -> 2 Enterochelin + FAD + 2 Fe2+ + 2 H+  (cytosol)
   MetaNetX MNXR99543

13. Enterochelin transport (secretion periplasm) (FEENTERtex)
   Enterochelin [periplasm] + H+ [periplasm] -> Enterochelin [extracellular space] + H+ [cytosol]
   MetaNetX MNXR99548

14. Ferroxidase (FEROpp), EC 1.16.3.1
   4 Fe2+ + 4 H+ + O2 -> 4 Iron (Fe3+) + 2 H2O  (periplasm)
   Rhea 11148, 11149; KEGG R00078; MetaNetX MNXR99561

15. Iron (III) transport via ABC system (periplasm to cytoplasm) (FE3abcpp), EC 3.6.3.30
   ATP [cytosol] + Iron (Fe3+) [periplasm] + H2O [cytosol] -> ADP [cytosol] + Iron (Fe3+) [cytosol] + H+ [cytosol] + Phosphate [cytosol]
   Genes: k141_117_31 or k141_36_138 or (k141_117_31 and k141_48_30)
   Rhea 12332, 12333; MetaNetX MNXR99525

16. Mercury (Hg+2) ABC transporter (periplasm) (HG2abcpp)
   ATP [cytosol] + H2O [cytosol] + Mercury charged 2 [cytosol] -> ADP [cytosol] + H+ [cytosol] + Mercury charged 2 [periplasm] + Phosphate [cytosol]
   Genes: k141_93_3
   MetaNetX MNXR100623

17. Magnesium (+2) transport in via diffusion (MG2tpp)
   Magnesium [periplasm] -> Magnesium [cytosol]
   Genes: k141_19_19 or k141_76_15
   Rhea 29827, 29828; MetaNetX MNXR101507

18. Magnesium (Mg+2) ABC transporter (ubtake, periplasm) (MG2uabcpp), EC 3.6.3.2
   ATP [cytosol] + H2O [cytosol] + Magnesium [periplasm] -> ADP [cytosol] + H+ [cytosol] + Magnesium [cytosol] + Phosphate [cytosol]
   Genes: k141_23_26 or k141_36_52 or (k141_76_15 and k141_9_144)
   Rhea 10260, 10261; MetaNetX MNXR101505

19. Manganese Mn2 transport via ABC system periplasm (MNabc_1), EC 3.6.3.35
   ATP [cytosol] + H2O [cytosol] + Manganese [periplasm] -> ADP [cytosol] + H+ [cytosol] + Manganese [cytosol] + Phosphate [cytosol]
   Genes: k141_22_14 or k141_3_70 or k141_41_34 or k141_57_20
   Rhea 17365, 17366; MetaNetX MNXR101680

20. Sodium proton antiporter (H:NA is 2) (periplasm) (NAt3_2pp)
   2 H+ [periplasm] + Sodium [cytosol] -> 2 H+ [cytosol] + Sodium [periplasm]
   Genes: k141_105_52
   Rhea 29251, 29252; MetaNetX MNXR101915

21. Sodium transport out via proton antiport (cytoplasm to periplasm) (NAt3pp)
   H+ [periplasm] + Sodium [cytosol] -> H+ [cytosol] + Sodium [periplasm]
   Genes: k141_113_106 or k141_125_7 or k141_60_27 or k141_68_63
   Rhea 29419, 29420; MetaNetX MNXR101803

22. Ammonia reversible transport (periplasm) (NH4tpp)
   Ammonium [periplasm] <-> Ammonium [cytosol]
   Genes: k141_59_8 (can also be spontaneous)
   Rhea 28747, 28748; MetaNetX MNXR101950

23. Nitrite transport in via proton symport, reversible (periplasm) (NO2t2rpp)
   H+ [periplasm] + Nitrite [periplasm] -> H+ [cytosol] + Nitrite [cytosol]
   Genes: k141_134_36
   MetaNetX MNXR101984

24. O2 transport via diffusion (periplasm) (O2tpp)
   O2 [periplasm] <-> O2 [cytosol]
   Genes: none (spontaneous)
   MetaNetX MNXR102090

25. Phosphate reversible transport via symport (periplasm) (PIt2rpp)
   H+ [periplasm] + Phosphate [periplasm] -> H+ [cytosol] + Phosphate [cytosol]
   Genes: k141_121_34
   Rhea 29939, 29940; MetaNetX MNXR102872

26. Phosphate export via facillated diffusion (periplasm) (PItpp)
   Phosphate [cytosol] -> Phosphate [periplasm]
   Genes: k141_23_13

27. Phosphate transport via ABC system (uptake, periplasm) (PIuabcpp), EC 3.6.3.27
   ATP [cytosol] + H2O [cytosol] + Phosphate [periplasm] -> ADP [cytosol] + H+ [cytosol] + 2 Phosphate [cytosol]
   Genes: k141_88_14 and k141_88_15 and k141_88_16
   Rhea 24440, 24441; MetaNetX MNXR102870

28. Salmochelin S4 Fe III transport via ABC system periplasm (SALCHS4FEabcpp)
   ATP [cytosol] + H2O [cytosol] + Salmochelin-S4-Fe-III [periplasm] -> ADP [cytosol] + H+ [cytosol] + Phosphate [cytosol] + Salmochelin-S4-Fe-III [cytosol]
   Genes: k141_131_264 and k141_82_8
   MetaNetX MNXR104256

29. Salmochelin S4 Fe III reduction Fe III unloading (SALCHS4FER1)
   FADH2 + 2 Salmochelin-S4-Fe-III -> FAD + 2 Fe2+ + 4 H+ + 2 Salmochelin-S4  (cytosol)
   MetaNetX MNXR104253

30. Salmochelin S4 transport secretion periplasm (SALCHS4tex)
   H+ [periplasm] + Salmochelin-S4 [periplasm] -> H+ [cytosol] + Salmochelin-S4 [extracellular space]
   MetaNetX MNXR104261

31. Selenite transport via diffusion, cytosol (SELTt)
   Selenite [extracellular space] <-> Selenite [cytosol]
   Rhea 34891, 34892; MetaNetX MNXR104325

32. Selenatenate transport via ABC system (periplasm) (SELabcpp)
   ATP [cytosol] + H2O [cytosol] + Selenate [periplasm] -> ADP [cytosol] + H+ [cytosol] + Phosphate [cytosol] + Selenate [cytosol]
   Genes: k141_117_31 or k141_41_323 or k141_48_30

33. SELt
   Selenate [extracellular space] <-> Selenate [cytosol]

34. Selenate transport via proton symport (periplasm) (SELtpp)
   2 H+ [periplasm] + Selenate [periplasm] -> 2 H+ [cytosol] + Selenate [cytosol]
   Genes: k141_48_30
   MetaNetX MNXR104328

35. Selenite ABC transporter (periplasm) (SLNTabcpp)
   ATP [cytosol] + H2O [cytosol] + Selenite [periplasm] -> ADP [cytosol] + H+ [cytosol] + Phosphate [cytosol] + Selenite [cytosol]
   Genes: k141_48_30

36. Selenite transport via proton symport (periplasm) (SLNTtpp)
   H+ [periplasm] + Selenite [periplasm] -> H+ [cytosol] + Selenite [cytosol]
   Genes: k141_48_30
   MetaNetX MNXR104445

37. Sulfate transport in via proton symport (periplasm to cytoplasm) (SO4t2pp)
   H+ [periplasm] + Sulfate [periplasm] -> H+ [cytosol] + Sulfate [cytosol]
   Genes: k141_86_12
   Rhea 28574, 28575; MetaNetX MNXR104466

38. Sulfate transport via ABC system (periplasm) (SULabcpp), EC 3.6.3.25
   ATP [cytosol] + H2O [cytosol] + Sulfate [periplasm] -> ADP [cytosol] + H+ [cytosol] + Phosphate [cytosol] + Sulfate [cytosol]
   Genes: k141_20_7 or k141_41_323 or k141_48_30 or k141_88_15 or k141_92_2 or (k141_88_15 and k141_92_2)
   Rhea 10192, 10193; MetaNetX MNXR104655

39. Thiosulfate transport via ABC system (periplasm) (TSULabcpp), EC 3.6.3.25
   ATP [cytosol] + H2O [cytosol] + Thiosulfate [periplasm] -> ADP [cytosol] + H+ [cytosol] + Phosphate [cytosol] + Thiosulfate [cytosol]
   Genes: k141_41_323 or k141_48_30
   Rhea 29871, 29872; MetaNetX MNXR104964

40. Cadmium (Cd+2) ABC transporter (periplasm) (CD2abcpp), EC 3.6.3.3, 3.6.3.46
   ATP [cytosol] + Cadmium [cytosol] + H2O [cytosol] -> ADP [cytosol] + Cadmium [periplasm] + H+ [cytosol] + Phosphate [cytosol]
   Genes: k141_93_3
   Rhea 12132, 12133; MetaNetX MNXR96495

41. Cadmium (+2) transport in via permease (no H+) (CD2tpp)
   Cadmium [periplasm] -> Cadmium [cytosol]
   Rhea 28707, 28708; MetaNetX MNXR96499

42. Chloride transport out via proton antiport (2:1) (periplasm) (CLt3_2pp)
   2 Chloride [cytosol] + H+ [periplasm] -> 2 Chloride [periplasm] + H+ [cytosol]
   Genes: k141_121_21 or k141_41_223
   Rhea 29567, 29568; MetaNetX MNXR96796

43. Chloride ion transport in via diffusion (periplasm) (CLtipp)
   Chloride [periplasm] -> Chloride [cytosol]

44. Cobalt (Co+2) ABC transporter (periplasm) (COBALT2abcpp)
   ATP [cytosol] + Co2+ [cytosol] + H2O [cytosol] -> ADP [cytosol] + Co2+ [periplasm] + H+ [cytosol] + Phosphate [cytosol]
   Genes: k141_117_31 or k141_93_3
   Rhea 32779, 32780; MetaNetX MNXR96819

45. Cobalt transport in via permease (no H+) (COBALT2tpp)
   Co2+ [periplasm] -> Co2+ [cytosol]
   Genes: k141_19_19
   Rhea 28578, 28579; MetaNetX MNXR96821

46. Cobalt II transport via ABC system periplasm I (Cobalt2abcppI)
   ATP [cytosol] + Co2+ [periplasm] + H2O [cytosol] -> ADP [cytosol] + Co2+ [cytosol] + H+ [cytosol] + Phosphate [cytosol]
   Genes: k141_117_31 or k141_68_72
   Rhea 32779, 32780; MetaNetX MNXR96862

47. Potassium ABC transporter (periplasm) (Kabcpp), EC 3.6.3.10, 3.6.3.12
   ATP [cytosol] + H2O [cytosol] + Potassium [periplasm] -> ADP [cytosol] + H+ [cytosol] + Potassium [cytosol] + Phosphate [cytosol]
   Genes: (k141_53_1 and k141_53_2) or (k141_53_1 and k141_53_2 and k141_53_3) or (k141_53_1 and k141_53_2 and k141_53_3 and k141_53_5)
   Rhea 16777, 16778; MetaNetX MNXR100657

48. Potassium transport out via proton antiport (periplasm) (Kt3pp)
   H+ [periplasm] + Potassium [cytosol] -> H+ [cytosol] + Potassium [periplasm]
   Genes: k141_112_123 or k141_125_7 or k141_134_81
   Rhea 29467, 29468; MetaNetX MNXR100939

49. Potassium transport in via proton symport (periplasm) (Kt2pp)
   H+ [periplasm] + Potassium [periplasm] -> H+ [cytosol] + Potassium [cytosol]
   Genes: k141_121_3 or k141_134_44 or k141_9_146 or k141_9_158
   Rhea 28490, 28491; MetaNetX MNXR100951

50. Nickle (Ni+2) ABC transporter (periplasm) (NI2abcpp), EC 3.6.3.24
   ATP [cytosol] + H2O [cytosol] + Nickel [cytosol] -> ADP [cytosol] + H+ [cytosol] + Nickel [periplasm] + Phosphate [cytosol]
   Genes: k141_93_3
   Rhea 15557, 15558; MetaNetX MNXR101955

51. Nickel (+2) transport in via permease (no H+) (NI2tpp)
   Nickel [periplasm] -> Nickel [cytosol]
   Genes: k141_19_19
   Rhea 29831, 29832; MetaNetX MNXR101958

52. Nickel transport via ABC system (uptake, periplasm) (NI2uabcpp), EC 3.6.3.24
   ATP [cytosol] + H2O [cytosol] + Nickel [periplasm] -> ADP [cytosol] + H+ [cytosol] + Nickel [cytosol] + Phosphate [cytosol]
   Genes: k141_117_31 or k141_118_7 or k141_131_200 or k141_36_52
   Rhea 15557, 15558; MetaNetX MNXR101959

53. Zinc (Zn+2) ABC transporter, efflux (periplasm) (ZN2abcpp), EC 3.6.3.5
   ATP [cytosol] + H2O [cytosol] + Zinc [cytosol] -> ADP [cytosol] + H+ [cytosol] + Phosphate [cytosol] + Zinc [periplasm]
   Genes: k141_93_3
   Rhea 20621, 20622; MetaNetX MNXR105277

54. Zinc (Zn+2) transport via ABC system (periplasm) (ZNabcpp), EC 3.6.3.5
   ATP [cytosol] + H2O [cytosol] + Zinc [periplasm] -> ADP [cytosol] + H+ [cytosol] + Phosphate [cytosol] + Zinc [cytosol]
   Genes: k141_41_34 or k141_57_20 or (k141_3_70 and k141_57_20)
   Rhea 29795, 29796; MetaNetX MNXR105281

Genes: k141_81_58, k141_93_3, k141_121_21, k141_41_223, k141_117_31, k141_19_19, k141_41_140, k141_68_72, k141_131_264, k141_82_8, k141_17_11, k141_129_10, k141_3_70, k141_105_59, k141_82_9, k141_36_138, k141_48_30, k141_53_1, k141_53_2, k141_53_3, k141_53_5, k141_121_3, k141_134_44, k141_9_146, k141_9_158, k141_112_123, k141_125_7, k141_134_81, k141_76_15, k141_23_26, k141_36_52, k141_9_144, k141_22_14, k141_41_34, k141_57_20, k141_105_52, k141_113_106, k141_60_27, k141_68_63, k141_59_8, k141_118_7, k141_131_200, k141_134_36, k141_121_34, k141_23_13, k141_88_14, k141_88_15, k141_88_16, k141_41_323, k141_86_12, k141_20_7, k141_92_2